# Cardiolipin Biosynthesis CL(22:6(4Z,7Z,10Z,13Z,16Z,19Z)/18:2(9Z,12Z)/18:1(9Z)/18:2(9Z,12Z)) (SMP0243652)

Organism: Homo sapiens
Category: Metabolite Pathway / Metabolic

## Description
Cardiolipin (CL) is an important component of the inner mitochondrial membrane where it constitutes about 20% of the total lipid composition. It is essential for the optimal function of numerous enzymes that are involved in mitochondrial energy metabolism (Wikipedia). Cardiolipin biosynthesis occurs mainly in the mitochondria, but there also exists an alternative synthesis route for CDP-diacylglycerol that takes place in the endoplasmic reticulum. This second route may supplement this pathway. All membrane-localized enzymes are coloured dark green in the image. First, dihydroxyacetone phosphate (or glycerone phosphate) from glycolysis is used by the cytosolic enzyme glycerol-3-phosphate dehydrogenase [NAD(+)] to synthesize sn-glycerol 3-phosphate. Second, the mitochondrial outer membrane enzyme glycerol-3-phosphate acyltransferase esterifies an acyl-group to the sn-1 position of sn-glycerol 3-phosphate to form 1-acyl-sn-glycerol 3-phosphate (lysophosphatidic acid or LPA). Third, the enzyme 1-acyl-sn-glycerol-3-phosphate acyltransferase converts LPA into phosphatidic acid (PA or 1,2-diacyl-sn-glycerol 3-phosphate) by esterifying an acyl-group to the sn-2 position of the glycerol backbone. PA is then transferred to the inner mitochondrial membrane to continue cardiolipin synthesis. Fourth, magnesium-dependent phosphatidate cytidylyltransferase catalyzes the conversion of PA into CDP-diacylglycerol. Fifth, CDP-diacylglycerol--glycerol-3-phosphate 3-phosphatidyltransferase synthesizes phosphatidylglycerophosphate (PGP). Sixth, phosphatidylglycerophosphatase and protein-tyrosine phosphatase dephosphorylates PGP to form phosphatidylglycerol (PG). Last, cardiolipin synthase catalyzes the synthesis of cardiolipin by transferring a phosphatidyl group from a second CDP-diacylglycerol to PG. It requires a divalent metal cation cofactor.

## Reactions among these elements
1. Dihydroxyacetone phosphate + NADH => Glycerol 3-phosphate + NAD; catalysed by Glycerol-3-phosphate dehydrogenase [NAD(+)], cytoplasmic (GPD1)
2. Docosahexaenoyl-CoA + Glycerol 3-phosphate => Coenzyme A + LysoPA(22:6(4Z,7Z,10Z,13Z,16Z,19Z)/0:0); catalysed by Glycerol-3-phosphate acyltransferase (GPAM)
3. LysoPA(22:6(4Z,7Z,10Z,13Z,16Z,19Z)/0:0) + Linoleoyl-CoA => PA(22:6(4Z,7Z,10Z,13Z,16Z,19Z)/18:2(9Z,12Z)) + Coenzyme A; catalysed by 1-Acyl-sn-glycerol-3-phosphate acyltransferase epsilon (AGPAT5)
4. Cytidine triphosphate + PA(22:6(4Z,7Z,10Z,13Z,16Z,19Z)/18:2(9Z,12Z)) => Pyrophosphate + CDP-DG(22:6(4Z,7Z,10Z,13Z,16Z,19Z)/18:2(9Z,12Z)); catalysed by Phosphatidate cytidylyltransferase 2 (CDS2)
5. CDP-DG(22:6(4Z,7Z,10Z,13Z,16Z,19Z)/18:2(9Z,12Z)) + Glycerol 3-phosphate => PGP(22:6(4Z,7Z,10Z,13Z,16Z,19Z)/18:2(9Z,12Z)) + Cytidine monophosphate; catalysed by CDP-diacylglycerol--glycerol-3-phosphate 3-phosphatidyltransferase, mitochondrial (PGS1)

## Proteins
Glycerol-3-phosphate dehydrogenase [NAD(+)], cytoplasmic (GPD1, P21695); 1-Acyl-sn-glycerol-3-phosphate acyltransferase epsilon (AGPAT5, Q9NUQ2); Phosphatidate cytidylyltransferase 2 (CDS2, O95674); CDP-diacylglycerol--glycerol-3-phosphate 3-phosphatidyltransferase, mitochondrial (PGS1, Q32NB8); Phosphatidylglycerophosphatase and protein-tyrosine phosphatase 1 (PTPMT1, Q8WUK0); Cardiolipin synthase (CRLS1, Q9UJA2); Glycerol-3-phosphate acyltransferase

## Genes in the diagram
GPAM

## Metabolites
CDP-DG(18:1(9Z)/18:2(9Z,12Z)); CDP-DG(22:6(4Z,7Z,10Z,13Z,16Z,19Z)/18:2(9Z,12Z)); Coenzyme A; Cytidine monophosphate; Cytidine triphosphate; Dihydroxyacetone phosphate; Docosahexaenoyl-CoA; Glycerol 3-phosphate; Hydrogen Ion; Linoleoyl-CoA; LysoPA(22:6(4Z,7Z,10Z,13Z,16Z,19Z)/0:0); NAD; NADH; PA(22:6(4Z,7Z,10Z,13Z,16Z,19Z)/18:2(9Z,12Z)); PG(16:0/16:0); PGP(22:6(4Z,7Z,10Z,13Z,16Z,19Z)/18:2(9Z,12Z)); Phosphate; Pyrophosphate; Water

## References
PMID 16678169, PMID 21173190, PMID 22409430, PMID 18238778, PMID 16460752, PMID 24549054, PMID 7772607, PMID 14702039, PMID 17974005